1349827.3 (emmamglass/PATHGENN): genome-scale metabolic model of Campylobacter jejuni subsp. jejuni M129
File 1349827.3.sbml in the GitHub repository emmamglass/PATHGENN.

The model has 861 reactions, 946 metabolites and 588 genes. Metabolites by compartment: cytosol 895, extracellular 51.
The model file names no subsystems; reactions are grouped by the subsystem or pathway that their identifiers have in BiGG, VMH, KEGG or MetaCyc, so a group may be only a fragment of its pathway.

Subsystems (reactions, genes):
- Reactions with no subsystem: 80, 80
- Purine metabolism: 69, 64
- Exchange and demand reactions: 52, 0
- Transport: 46, 0
- Fatty acid biosynthesis: 39, 13
- Pyrimidine metabolism: 34, 30
- Cysteine and methionine metabolism: 23, 21
- Arginine and proline metabolism: 23, 20
- Lipopolysaccharide biosynthesis: 21, 24
- Glycolysis / Gluconeogenesis: 18, 20
- Phenylalanine, tyrosine and tryptophan biosynthesis: 18, 20
- Amino sugar and nucleotide sugar metabolism: 18, 19
- Ubiquinone and other terpenoid-quinone biosynthesis: 18, 17
- Glycine, serine and threonine metabolism: 16, 19
- Folate biosynthesis: 16, 14
- Valine, leucine and isoleucine biosynthesis: 16, 9
- Glycerophospholipid metabolism: 14, 10
- Porphyrin and chlorophyll metabolism: 13, 17
- Alanine, aspartate and glutamate metabolism: 13, 18
- Pantothenate and CoA biosynthesis: 13, 11
- Lysine biosynthesis: 11, 12
- Nicotinate and nicotinamide metabolism: 11, 12
- Histidine metabolism: 10, 11
- Pentose phosphate pathway: 10, 14
- Terpenoid backbone biosynthesis: 10, 9
- Citrate cycle (TCA cycle): 10, 18
- Glutathione metabolism: 9, 7
- Selenocompound metabolism: 8, 21
- Pyruvate metabolism: 8, 9
- Propanoate metabolism: 8, 8
- Vitamin B6 metabolism: 8, 6
- Thiamine metabolism: 8, 10
- Valine, leucine and isoleucine degradation: 8, 4
- Riboflavin metabolism: 8, 6
- Phenylalanine metabolism: 7, 10
- Glyoxylate and dicarboxylate metabolism: 7, 17
- Fructose and mannose metabolism: 7, 10
- Biotin metabolism: 7, 8
- Aminobenzoate degradation: 7, 8
- Glycerolipid metabolism: 6, 5
- Peptidoglycan biosynthesis: 6, 8
- One carbon pool by folate: 6, 6
- Nitrogen metabolism: 6, 11
- Sulfur metabolism: 6, 7
- Glucosinolate biosynthesis: 6, 1
- Methane metabolism: 5, 5
- Chlorocyclohexane and chlorobenzene degradation: 5, 1
- Tryptophan metabolism: 4, 6
- Streptomycin biosynthesis: 4, 4
- Starch and sucrose metabolism: 3, 2
- D-Alanine metabolism: 3, 5
- Nitrotoluene degradation: 3, 3
- Drug metabolism - cytochrome P450: 3, 1
- Cyanoamino acid metabolism: 3, 2
- Taurine and hypotaurine metabolism: 3, 3
- D-Glutamine and D-glutamate metabolism: 3, 3
- Inositol phosphate metabolism: 3, 2
- Benzoate degradation: 3, 3
- Styrene degradation: 2, 3
- beta-Alanine metabolism: 2, 3
- Aminoacyl-tRNA biosynthesis: 2, 3
- molybdenum cofactor biosynthesis: 2, 7
- Drug metabolism - other enzymes: 2, 4
- Chloroalkane and chloroalkene degradation: 2, 3
- Naphthalene degradation: 2, 1
- Tyrosine metabolism: 2, 2
- Fluorobenzoate degradation: 2, 1
- Toluene degradation: 2, 1
- Carbon fixation in photosynthetic organisms: 2, 2
- C5-Branched dibasic acid metabolism: 2, 3
- Ether lipid metabolism: 2, 1
- Phenylpropanoid biosynthesis: 2, 1
- pyoverdine I biosynthesis: 2, 0
- trehalose degradation I (low osmolarity): 1, 1
- Polyketide sugar unit biosynthesis: 1, 1
- cyanate degradation: 1, 1
- superpathway of (Kdo)2-lipid A biosynthesis: 1, 1
- Kdo transfer to lipid IVA III (Chlamydia): 1, 4
- Ascorbate and aldarate metabolism: 1, 1
- Galactose metabolism: 1, 1
- Sphingolipid metabolism: 1, 1
- Phosphonate and phosphinate metabolism: 1, 1
- Metabolism of xenobiotics by cytochrome P450: 1, 1
- Fatty Acid Degradation: 1, 1
- Retinol metabolism: 1, 1
- Butirosin and neomycin biosynthesis: 1, 1
- Pentose and glucuronate interconversions: 1, 1
- base-degraded thiamine salvage: 1, 2
- Biosynthesis of unsaturated fatty acids: 1, 4
- S-methyl-5'-thioadenosine degradation III: 1, 1
- acetyl-CoA fermentation to butanoate II: 1, 1
- Biosynthesis of ansamycins: 1, 1
- Xylene degradation: 1, 1
- superpathway of seleno-compound metabolism: 1, 1
- beta-alanine biosynthesis II: 1, 1
- iron reduction and absorption: 1, 0
- nitrogen fixation II (flavodoxin): 1, 0
- L-lysine biosynthesis I: 1, 0
- nitrite-dependent anaerobic methane oxidation: 1, 0
- nitrogen fixation I (ferredoxin): 1, 0
- L-methionine biosynthesis IV (archaea): 1, 0

Biomass reaction Biomass Reaction: 0.4 Protein biosynthesis + 0.15 RNA transcription + 0.05 DNA replication + 0.05 Lipid + 0.2 Cofactor Pool + 20 H2O + 20 ATP => Biomass + 20 ADP + 20 Phosphate